One subsystem of AGORA2 Neisseria sicca 4320, a genome-scale metabolic model of Neisseria sicca 4320, version 2.01: 5 reactions and 6 genes.
Reactions are grouped by the subsystem they have in other AGORA2 strains.

reaction | equation | compartment | EC | gene rule | PMID
(5-Glutamyl)-peptide:amino-acid 5-glutamyltransferase | L-3-Cyanoalanine + L-glutamate + H+ <=> gamma-Glutamyl-beta-cyanoalanine + H2O | cytoplasm | 2.3.2.2 | NSCA4_RS0104870 | -
(5-Glutamyl)-peptide:amino-acid 5-glutamyltransferase | L-3-Cyanoalanine + L-glutamate + 2 H+ => gamma-Glutamyl-3-aminopropiononitrile + CO2 + H2O | cytoplasm | 2.3.2.2 | NSCA4_RS0104870 | -
Alanyl Aminopeptidase (Cys-Gly) | L-cysteinylglycine + H2O => L-cysteine + Glycine | cytoplasm | 3.4.11.1, 3.4.11.2, 3.4.11.23, 3.4.13.-, 3.4.13.18 | NSCA4_RS0103345 or NSCA4_RS0110560 or NSCA4_RS0110300 | -
Glutathione Synthetase | ATP + gamma-L-Glutamyl-L-cysteine + Glycine => ADP + Reduced glutathione + H+ + phosphate | cytoplasm | 6.3.2.3 | NSCA4_RS0105570 or NSCA4_RS0100005 | -
Gamma-glutamyltransferase | L-cysteinylglycine + L-glutamate => Reduced glutathione + H2O | cytoplasm | 2.3.2.2 | NSCA4_RS0104870 | -

Subsystem: Glutathione metabolism